AGORA2 Enterococcus faecalis SF19: Folate metabolism
Organism: Enterococcus faecalis SF19
22 reactions and 15 genes.

- chorismate + L-glutamine -> 4-amino-4-deoxychorismate + L-glutamate in the cytosol. 4-amino-4-deoxychorismate synthase (EC 2.6.1.85), no gene assigned.
- 4-amino-4-deoxychorismate -> 4-Aminobenzoate + H+ + Pyruvate in the cytosol. 4-aminobenzoate synthase (EC 4.1.3.38), no gene assigned.
- 2-Amino-4-hydroxy-6-hydroxymethyl-7,8-dihydropteridine + 4-Aminobenzoate -> Dihydropteroate + H2O in the cytosol. dihydropteroate synthase (EC 2.5.1.15), encoded by UCW_RS17715.
- ATP + Dihydropteroate + L-glutamate -> ADP + 7,8-Dihydrofolate + H+ + phosphate in the cytosol. dihydrofolate synthase (EC 6.3.2.12), encoded by 1158629.3.2715_11_19.peg.
- 7,8-Dihydrofolate + NADP+ <-> Folate + NADPH in the cytosol. dihydrofolate reductase (EC 1.5.1.3), encoded by UCW_RS10175.
- 7,8-Dihydrofolate + H+ + NADPH <-> NADP+ + 5,6,7,8-Tetrahydrofolate in the cytosol. Dihydrofolate Reductase (EC 1.5.1.3), encoded by 1158629.3.1554_12.peg or 1158629.3.299_12.peg.
- ATP + L-glutamate + 5,6,7,8-Tetrahydrofolate -> ADP + H+ + phosphate + Tetrahydrofolyl-[Glu](2) in the cytosol. TetrahydrofolateL-glutamate gamma-ligase (ADP-forming) (EC 6.3.2.17), encoded by 1158629.3.2715_11_19.peg.
- ATP + Formate + 5,6,7,8-Tetrahydrofolate -> 10-Formyltetrahydrofolate + ADP + phosphate in the cytosol. Formate-Tetrahydrofolate Ligase (EC 6.3.2.17), encoded by UCW_RS10875.
- 10-Formyltetrahydrofolate + ATP + 4 L-glutamate -> 10-formyltetrahydrofolate-[Glu](5) + ADP + 3 H2O + H+ + phosphate in the cytosol. Folylpolyglutamate Synthetase (10Fthf) (EC 6.3.2.17), encoded by UCW_RS16095 and UCW_RS16095.
- H2O + 5,10-Methenyltetrahydrofolate <-> 10-Formyltetrahydrofolate + H+ in the cytosol. Methenyltetrahydrofolate Cyclohydrolase (EC 3.5.4.9), encoded by UCW_RS10875 or (UCW_RS07180 and UCW_RS07180).
- 2-Amino-4-hydroxy-6-hydroxymethyl-7,8-dihydropteridine diphosphate + 4-Aminobenzoate -> Dihydropteroate + Diphosphate in the cytosol. dihydropteroate synthase (EC 2.5.1.15), encoded by 1158629.3.3039.peg.
- 7,8-dihydroneopterin 3-triphosphate(4-) + 3 H2O -> Dihydroneopterin + 2 H+ + 3 phosphate in the cytosol. alkaline phosphatase (Dihydroneopterin) (EC 3.1.3.1), encoded by UCW_RS16215.
- Dihydroneopterin -> 2-Amino-4-hydroxy-6-hydroxymethyl-7,8-dihydropteridine + glycolaldehyde in the cytosol. dihydroneopterin aldolase (EC 4.1.2.25), encoded by 1158629.3.3043_7.peg.
- 2-Amino-4-hydroxy-6-hydroxymethyl-7,8-dihydropteridine + ATP -> 2-Amino-4-hydroxy-6-hydroxymethyl-7,8-dihydropteridine diphosphate + AMP + H+ in the cytosol. 2-amino-4-hydroxy-6-hydroxymethyldihydropteridine diphosphokinase (EC 2.7.6.3), encoded by 1158629.3.3042.peg.
- meso-2,6-Diaminoheptanedioate + H2O + NADP+ <-> H+ + L-2-Amino-6-oxopimelate + NADPH + Ammonium in the cytosol. Meso-diaminopimelate D-dehydrogenase (EC 1.4.1.16), encoded by 1158629.3.1485.peg.
- 5-formyltetrahydrofolate(2-) + ATP -> ADP + 5,10-Methenyltetrahydrofolate + phosphate in the cytosol. 5-Formethyltetrahydrofolate Cyclo-Ligase (EC 6.3.3.2), encoded by UCW_RS15205.
- 5,10-Methylenetetrahydrofolate + NADP+ <-> 5,10-Methenyltetrahydrofolate + NADPH in the cytosol. Methylenetetrahydrofolate Dehydrogenase (NADP) (EC 1.5.1.5), encoded by UCW_RS07180 and UCW_RS07180.
- 5-Methyltetrahydrofolate + NADP+ <-> 2 H+ + 5,10-Methylenetetrahydrofolate + NADPH in the cytosol. methylenetetrahydrofolate reductase NADPH2 (EC 1.5.1.20), no gene assigned.
- GTP + H2O -> Formamidopyrimidine nucleoside triphosphate in the cytosol. GTP 7, 8-8, 9-Dihydrolase (EC 3.5.4.16), encoded by UCW_RS17725.
- Formamidopyrimidine nucleoside triphosphate + H2O -> 2,5-Diaminopyrimidine nucleoside triphosphate + Formate + H+ in the cytosol. Formamidopyrimidine Nucleoside Triphosphate 7, 8-8, 9-Dihydrolase (EC 3.5.4.16), encoded by UCW_RS17725.
- 2,5-Diaminopyrimidine nucleoside triphosphate -> 2,5-Diamino-6-(5-triphosphoryl-3,4-trihydroxy-2-oxopentyl)- amino-4-oxopyrimidine in the cytosol. GTP 7, 8-8, 9-Dihydrolase (EC 3.5.4.16), encoded by UCW_RS17725.
- 7,8-dihydroneopterin 3-triphosphate(4-) + H2O -> 2,5-Diamino-6-(5-triphosphoryl-3,4-trihydroxy-2-oxopentyl)- amino-4-oxopyrimidine in the cytosol. 2-Amino-4-Hydroxy-6- (Erythro-1, 2, 3-Trihydroxypropyl) Dihydropteridine Triphosphate 7, 8-8, 9-Dihydrolase (EC 3.5.4.16), encoded by UCW_RS17725.